One subsystem of W289_S348.asm1 (Gibbons-Lab/2023_cdiff_venturelli), a genome-scale metabolic model of an organism or community that the file does not name: 4 reactions and 4 genes.
The model file names no subsystems; reactions are grouped by the subsystem or pathway that their identifiers have in BiGG, VMH, KEGG or MetaCyc, so a group may be only a fragment of its pathway.

1. NADH:flavorubredoxin oxidoreductase, EC 1.7.1.14
   H+ + NADH + 2 Nitric oxide => H2O + Nitrous oxide + NAD+  (cytosol)
   Genes: W289_S348_k141_6_99

2. Nitrate reductase (NADH), EC 1.7.1.1, 1.7.1.2
   H+ + NADH + Nitrate => H2O + NAD+ + Nitrite  (cytosol)
   Genes: W289_S348_k141_42_106

3. Urea carboxylase, EC 6.3.4.6
   ATP + Bicarbonate + Urea <=> ADP + Allophanate + H+ + Phosphate  (cytosol)
   Genes: W289_S348_k141_6_338

4. Allophanate hydrolase, EC 3.5.1.54
   Allophanate + H2O + 3 H+ => 2 CO2 + 2 Ammonium  (cytosol)
   Genes: W289_S348_k141_6_337 and W289_S348_k141_6_338

Genes: W289_S348_k141_6_337, W289_S348_k141_6_338, W289_S348_k141_6_99, W289_S348_k141_42_106

Subsystem: Nitrogen metabolism